# Bacterial chemotaxis - Mannheimia haemolytica D174
KEGG pathway mhao02030
Organism: Mannheimia haemolytica D174 (Prokaryotes > Bacteria > other Gammaproteobacteria > Mannheimia)
Genes are placed on KEGG's reference pathway by orthology. The organism may not use every step.
Class: Cellular Processes > Cell motility

[Interactions and regulation (reference wiring, genes placed by orthology)]
* Maltose activates malE.
* D-Ribose activates J451_07980 [rbsB]/J451_08270 [rbsB]/J451_10495 [rbsB].
* D-Galactose activates J451_09580 [mglB]/J451_09590 [mglB].
* Dipeptide activates J451_06905 [dppA] group (J451_06905 [dppA], J451_08110 [dppA], J451_09605 [dppA], J451_09675 [dppA]).

[Genes]
* malE (J451_04895): sugar ABC transporter substrate-binding protein [K10108]
* J451_07980: hypothetical protein [K10439]
* J451_08270: LacI family transcriptional regulator [K10439]
* J451_10495: D-ribose transporter subunit RbsB [K10439]
* J451_09580: methyl-galactoside ABC transporter substrate-binding protein [K10540]
* J451_09590: methyl-galactoside ABC transporter substrate-binding protein [K10540]
* J451_06905: peptide transporter [K12368]
* J451_08110: peptide ABC transporter substrate-binding protein [K12368]
* J451_09605: hypothetical protein [K12368]
* J451_09675: peptide ABC transporter substrate-binding protein [K12368]
